1261059.4 (emmamglass/bacterialvaginosis_interactions): Glycerolipid metabolism
Organism: Gardnerella pickettii JCP7659
4 reactions and 6 genes.
The model file names no subsystems; reactions are grouped by the subsystem or pathway that their identifiers have in BiGG, VMH, KEGG or MetaCyc, so a group may be only a fragment of its pathway.
Gene identifiers with a prefix, such as goq:ACH46_11765, appear to be sequence matches in KEGG and can belong to other species.

1. Sn-Glycerol-3-Phosphate Phosphohydrolase (rxn00610_c), EC 3.1.3.21
   Glycerol-3-phosphate + H2O → Glycerol + Phosphate  (cytosol)
   Genes: goq:ACH46_11765 or gvh:HMPREF9231_0959

2. Phosphatidylglycerol:Membrane-Derived-Oligosaccharide-D-Glucose Glycerophosphotransferase (rxn06850_c), EC 2.7.8.20
   Diglucosyl-diacylglycerol + Phosphatidylglycerol ⇌ Glycerophosphoglycoglycerolipid + 1,2-Diacyl-sn-glycerol  (cytosol)
   Genes: ctet:BN906_02139

3. ATP:1,2-diacylglycerol 3-phosphotransferase (rxn06139_c), EC 2.7.1.107
   1,2-Diacyl-sn-glycerol + ATP ⇌ ADP + 1,2-diacyl-sn-glycerol 3-phosphate + H+  (cytosol)
   Genes: apr:Apre_0330 or bado:BBMN23_0398

4. UDPglucose:1,2-diacylglycerol 3-D-glucosyltransferase (rxn06219_c), EC 2.4.1.157, 2.4.1.336
   UDP-glucose + 1,2-Diacyl-sn-glycerol ⇌ Glcbeta1->3acyl2Gro + UDP  (cytosol)
   Genes: gvg:HMPREF0421_20434

Genes: apr:Apre_0330, bado:BBMN23_0398, goq:ACH46_11765, gvh:HMPREF9231_0959, gvg:HMPREF0421_20434, ctet:BN906_02139